Exchange and demand reactions in Ligilactobacillus aviarius
Subsystem of Lactobacillus aviarius strain UMNLAv3 (Tjmoutinho/Lactobacillus), a genome-scale metabolic model of Ligilactobacillus aviarius. It holds 85 reactions.

Boundary reactions, extracellular, both ways: Pb; Glycine; H+; Salicin; Cd2+; GLUM; D-Fructose; Glycerol-3-phosphate; H2O; Cu2+; L-Arabinose; D-Mannitol; NH3; L-Arginine; Ornithine; Maltose; Glycerol; Phosphate; Zn2+; Sucrose; Dulcose; D-Serine; L-Glutamate; GABA; L-Serine; Xylose; N-Acetyl-D-glucosamine; Ursin; XAN; Allantoin; Riboflavin; Sorbitol; D-Alanine; Galactose; Cytosine; Mg; D-Mannose; Thiamin; L-Lysine; fe3; Na+; Mn2+; Co2+; Hg2+; D-Glucose; TRHL; D-Ribose; HYXN; BIOT; O2; Uracil; K+; CELB; Carnitine; gamma-butyrobetaine; CO2; L-Isoleucine; L-Histidine; Folate; Menaquinone 7; Spermidine; CoA; L-Methionine; Sulfate; meso-2,6-Diaminopimelate; L-Tryptophan; S-Adenosyl-L-methionine; Heme; L-Valine; L-Proline; L-Leucine; NADP; Lanosterol; Ca2+; Oxidized glutathione; Putrescine; ocdca; Cobinamide; L-Tyrosine; L-Phenylalanine; dGTP; L-Asparagine; L-Glutamine; Cl-.

Boundary reactions, cytosol, both ways: Biomass.